Dioxin degradation in Corynebacterium diphtheriae (strain ATCC 27012 / C7 (beta))
Subsystem of Path2Models BMID000000140523, a genome-scale metabolic model of Corynebacterium diphtheriae (strain ATCC 27012 / C7 (beta)). It holds 2 reactions and 2 genes.
The model assigns no subsystems; reactions are grouped by the KEGG pathway of their KEGG reaction, so a group may be only a fragment of its pathway. Arrows are two-way because the pipeline did not curate directions.

- H(+) + NADH(2-) + acetyl-CoA(4-) <-> CoA + acetaldehyde + NAD(+) in the intracellular. acetaldehyde:NAD+ oxidoreductase (CoA-acetylating) (EC 1.2.1.10), encoded by MetaCyc_GHGE_2142_MONOMER or MetaCyc_GHGE_2366_MONOMER.
- H(+) + (3E)-2-oxohex-3-enedioate <-> CO(2) + 2-Hydroxy-2,4-pentadienoate in the intracellular. 4-Oxalocrotonate carboxy-lyase (EC 4.1.1.77), no gene assigned.

Genes: MetaCyc_GHGE_2142_MONOMER, MetaCyc_GHGE_2366_MONOMER